Organism: Rattus norvegicus
Category: Metabolic
Propagated by homology from PW017971

Reactions among these elements:
1. Dihydroxyacetone phosphate + NADH => Glycerol 3-phosphate + NAD; catalysed by Glycerol-3-phosphate dehydrogenase [NAD(+)], cytoplasmic
2. Pentadecanoyl-CoA + Glycerol 3-phosphate => Coenzyme A + LysoPA(15:0/0:0); catalysed by Glycerol-3-phosphate acyltransferase (Gpat2), glycerol-3-phosphate acyltransferase
3. LysoPA(15:0/0:0) + Tetracosanoyl-CoA   => Coenzyme A + PA(15:0/24:0); catalysed by 1-Acyl-sn-glycerol-3-phosphate acyltransferase
4. PA(15:0/24:0) + Water => DG(15:0/24:0/0:0) + Phosphate; catalysed by Phosphatidate phosphatase
5. DG(15:0/24:0/0:0) + Stearidonoyl-CoA => TG(15:0/24:0/18:4(6Z,9Z,12Z,15Z)) + Coenzyme A; catalysed by Diacylglycerol O-acyltransferase

Proteins:
Glycerol-3-phosphate dehydrogenase [NAD(+)], cytoplasmic (Gpd1, Q5I0F4)

Metabolites:
Coenzyme A; DG(15:0/24:0/0:0); Dihydroxyacetone phosphate; Glycerol 3-phosphate; Hydrogen Ion; LysoPA(15:0/0:0); NAD; NADH; PA(15:0/24:0); Pentadecanoyl-CoA; Phosphate; Stearidonoyl-CoA; Tetracosanoyl-CoA  ; TG(15:0/24:0/18:4(6Z,9Z,12Z,15Z)); Water

Summary:
A triglyceride (TG, triacylglycerol, TAG, or triacylglyceride) is an ester derived from glycerol and three fatty acids. Triglycerides are the main constituents of body fat in humans and other animals, as well as vegetable fat. They are also present in the blood to enable the bidirectional transference of adipose fat and blood glucose from the liver, and are a major component of human skin oils. (Wikipedia) De novo biosynthesis of triglycerides is also known as the phosphatidic acid pathway, and it is mainly associated with the liver and adipose tissue. All membrane-localized enzymes are coloured dark green in the image. First, dihydroxyacetone phosphate (or glycerone phosphate) from glycolysis is used by the cytosolic enzyme glycerol-3-phosphate dehydrogenase [NAD(+)] to synthesize sn-glycerol 3-phosphate. Second, the mitochondrial outer membrane enzyme glycerol-3-phosphate acyltransferase esterifies an acyl-group to the sn-1 position of sn-glycerol 3-phosphate to form 1-acyl-sn-glycerol 3-phosphate (lysophosphatidic acid or LPA). The next three steps are localized to the endoplasmic reticulum membrane. The enzyme 1-acyl-sn-glycerol-3-phosphate acyltransferase converts LPA into phosphatidic acid (1,2-diacyl-sn-glycerol 3-phosphate) by esterifying an acyl-group to the sn-2 position of the glycerol backbone. Next, magnesium-dependent phosphatidate phosphatase catalyzes the conversion of phosphatidic acid into diacylglycerol. Last, the enzyme diacylglycerol O-acyltransferase synthesizes triacylglycerol from diacylglycerol and a fatty acyl-CoA.

Pathway: De Novo Triacylglycerol Biosynthesis TG(15:0/24:0/18:4(6Z,9Z,12Z,15Z)) (PW169458)